SRR9222458.asm1 (Gibbons-Lab/2021_microbiome_course_data): Aromatic Compound degradation
Organism: an organism or community that the file does not name
5 reactions and 3 genes.
The model file names no subsystems; reactions are grouped by the subsystem or pathway that their identifiers have in BiGG, VMH, KEGG or MetaCyc, so a group may be only a fragment of its pathway.

1. 4-hydroxybenzoate--coenzyme A ligase (BCOALIG2), EC 6.2.1.27
   4-Hydroxybenzoate + ATP + CoA -> 4 hydroxybenoyl CoA + AMP + Diphosphate  (cytosol)

2. Succinyl:4-hydroxybenzoate CoA transferase (SUCBZT2)
   4-Hydroxybenzoate + Succinyl-CoA <-> 4 hydroxybenoyl CoA + Succinate  (cytosol)
   Genes: k141_163_153

3. Succinyl:benzoate CoA transferase (SUCBZT1)
   Benzoate + 4 H+ + Succinyl-CoA <-> Benzoyl-CoA + Succinate  (cytosol)
   Genes: k141_163_153

4. Phenylitaconyl-CoA hydratase (PICH), EC 4.2.1.-
   H2O + E-Phenylitaconyl-CoA <-> (Hydroxymethylphenyl)succinyl-CoA  (cytosol)
   Genes: k141_163_156

5. 2-[hydroxy(phenyl)methyl]-succinyl-CoA dehydrogenase (HMPSCD)
   (Hydroxymethylphenyl)succinyl-CoA + NAD+ <-> H+ + NADH + O-Succinylbenzoyl-CoA  (cytosol)
   Genes: k141_99_78

Genes: k141_99_78, k141_163_156, k141_163_153